One subsystem of Path2Models BMID000000142083, a genome-scale metabolic model of Bacillus megaterium WSH-002: 24 reactions and 45 genes.
The model assigns no subsystems; reactions are grouped by the KEGG pathway of their KEGG reaction, so a group may be only a fragment of its pathway. Arrows are two-way because the pipeline did not curate directions.

reaction | equation | compartment | EC | gene rule | PMID
(S)-3-Hydroxybutanoyl-CoA hydro-lyase | H2O + crotonoyl-CoA(4-) ⇌ (S)-3-hydroxybutanoyl-CoA(4-) | intracellular | 4.2.1.-, 4.2.1.116, 4.2.1.17, 4.2.1.55 | BMWSH_0519 | -
(S)-3-Hydroxybutanoyl-CoA:NAD+ oxidoreductase | H(+) + NADH(2-) + acetoacetyl-CoA(4-) ⇌ (S)-3-hydroxybutanoyl-CoA(4-) + NAD(+) | intracellular | 1.1.1.157, 1.1.1.211, 1.1.1.35 | BMWSH_0267 or BMWSH_0097 or BMWSH_2877 | -
(S)-3-Hydroxybutanoyl-CoA:NADP+ oxidoreductase | H(+) + acetoacetyl-CoA(4-) + NADPH ⇌ (S)-3-hydroxybutanoyl-CoA(4-) + NADP(+) | intracellular | 1.1.1.157, 1.1.1.35 | BMWSH_0097 or BMWSH_2877 or BMWSH_0267 | -
Succinate-semialdehyde:NADP+ oxidoreductase | 2 H(+) + succinate(2-) + NADPH ⇌ 4-oxobutanoate + H2O + NADP(+) | intracellular | 1.2.1.16, 1.2.1.79 | BMWSH_1157 or BMWSH_3774 | -
(R)-3-Hydroxybutanoyl-CoA:NADP+ oxidoreductase | H(+) + acetoacetyl-CoA(4-) + NADPH ⇌ (R)-3-hydroxybutanoyl-CoA(4-) + NADP(+) | intracellular | 1.1.1.36 | BMWSH_4008 | -
R04254 | CoA + poly(3-hydroxybutyrate) ⇌ (R)-3-hydroxybutanoyl-CoA(4-) | intracellular | 2.3.1.- | BMWSH_4007 | -
Succinate-semialdehyde:NAD+ oxidoreductase | 2 H(+) + NADH(2-) + succinate(2-) ⇌ 4-oxobutanoate + H2O + NAD(+) | intracellular | 1.2.1.16, 1.2.1.24 | BMWSH_1157 or BMWSH_3774 | -
(R)-3-Hydroxybutanoate:NAD+ oxidoreductase | (R)-3-hydroxybutanoate + NAD(+) ⇌ H(+) + NADH(2-) + acetoacetate | intracellular | 1.1.1.30 | BMWSH_2898 or BMWSH_3032 | -
(S)-3-hydroxy-3-methylglutaryl-CoA acetoacetate-lyase (acetyl-CoA-forming) | acetoacetate + acetyl-CoA(4-) ⇌ (3S)-3-hydroxy-3-methylglutaryl-CoA(5-) | intracellular | 4.1.3.4 | BMWSH_0824 or BMWSH_4267 | -
succinyl-CoA:acetoacetate CoA-transferase | acetoacetate + succinyl-CoA(5-) ⇌ acetoacetyl-CoA(4-) + succinate(2-) | intracellular | 2.8.3.5 | BMWSH_0826 or BMWSH_0827 or BMWSH_2865 | -
Acetyl-CoA:acetyl-CoA C-acetyltransferase | CoA + acetoacetyl-CoA(4-) ⇌ 2 acetyl-CoA(4-) | intracellular | 2.3.1.16, 2.3.1.9 | BMWSH_0096 or BMWSH_0825 or BMWSH_2711 or BMWSH_2863 | -
Butanoyl-CoA:acetate CoA-transferase | acetyl-CoA(4-) + butyrate ⇌ butanoyl-CoA + acetate | intracellular | 2.8.3.8 | BMWSH_1182 | -
butanoyl-CoA:phosphate butanoyltransferase | CoA + butanoyl phosphate(2-) ⇌ butanoyl-CoA + phosphate | intracellular | 2.3.1.19 | BMWSH_0792 | -
Butanoate:CoA ligase (AMP-forming) | diphosphate(3-) + AMP + butanoyl-CoA ⇌ CoA + ATP + butyrate | intracellular | 6.2.1.2, 6.2.1.30 | BMWSH_1182 | -
ATP:butanoate 1-phosphotransferase | ATP + butyrate ⇌ butanoyl phosphate(2-) + ADP | intracellular | 2.7.2.7 | BMWSH_0794 | -
Acetyl-CoA:formate C-acetyltransferase | CoA + pyruvate ⇌ acetyl-CoA(4-) + formate | intracellular | 1.97.1.4, 2.3.1.54 | BMWSH_0795 or BMWSH_3375 or BMWSH_3376 or BMWSH_3377 or BMWSH_3881 or BMWSH_3882 or BMWSH_3883 or BMWSH_3884 | -
pyruvate:ferredoxin 2-oxidoreductase (CoA-acetylating) | H(+) + CO(2) + reduced ferredoxin + acetyl-CoA(4-) ⇌ CoA + oxidized ferredoxin + pyruvate | intracellular | 1.2.7.-, 1.2.7.1 | BMWSH_0795 or BMWSH_3375 or BMWSH_3376 or BMWSH_3377 or BMWSH_3881 or BMWSH_3882 or BMWSH_3883 or BMWSH_3884 | -
pyruvate:pyruvate acetaldehydetransferase (decarboxylating) | H(+) + 2 pyruvate ⇌ CO(2) + 2-acetyllactate | intracellular | 2.2.1.6, 4.1.3.18 | BMWSH_0551 or BMWSH_0552 or BMWSH_3499 or BMWSH_4290 or BMWSH_4459 | -
2-Acetolactate carboxy-lyase | H(+) + 2-acetyllactate ⇌ CO(2) + (R)-acetoin | intracellular | 4.1.1.5 | BMWSH_4460 | -
L-glutamate 1-carboxy-lyase (4-aminobutanoate-forming) | H(+) + L-glutamate ⇌ CO(2) + 4-aminobutanoate | intracellular | 4.1.1.15, 4.1.1.19 | BMWSH_2746 | -
4-aminobutanoate:2-oxoglutarate aminotransferase | 4-oxobutanoate + L-glutamate ⇌ 4-aminobutanoate + 2-oxoglutarate | intracellular | 2.6.1.19 | BMWSH_1154 or BMWSH_2861 or BMWSH_4168 or BMWSH_4298 | -
4-aminobutyrate transaminase (pyruvate dependent) | 4-oxobutanoate + L-alanine zwitterion ⇌ 4-aminobutanoate + pyruvate | intracellular | 2.6.1.-, 2.6.1.96 | BMWSH_1154 or BMWSH_2861 or BMWSH_4168 or BMWSH_4298 | -
(R)-Malate:NAD+ oxidoreductase (decarboxylating) | (R)-malate(2-) + NAD(+) ⇌ NADH(2-) + CO(2) + pyruvate | intracellular | 1.1.1.83 | BMWSH_3323 | -
Succinate:ubiquinone oxidoreductase | succinate(2-) + Ubiquinone ⇌ Ubiquinol + fumarate(2-) | intracellular | 1.3.5.1 | BMWSH_0526 or BMWSH_0527 or BMWSH_0528 | -

Genes: BMWSH_0267, BMWSH_0097, BMWSH_2877, BMWSH_0519, BMWSH_0096, BMWSH_0825, BMWSH_2711, BMWSH_2863, BMWSH_0824, BMWSH_4267, BMWSH_2898, BMWSH_3032, BMWSH_0826, BMWSH_0827, BMWSH_2865, BMWSH_1157, BMWSH_3774, BMWSH_1154, BMWSH_2861, BMWSH_4168, BMWSH_4298, BMWSH_2746, BMWSH_0551, BMWSH_0552, BMWSH_3499, BMWSH_4290, BMWSH_4459, BMWSH_4008, BMWSH_4007, BMWSH_0792, BMWSH_1182, BMWSH_0794, BMWSH_3323, BMWSH_4460, BMWSH_0795, BMWSH_3375, BMWSH_3376, BMWSH_3377, BMWSH_3881, BMWSH_3882, BMWSH_3883, BMWSH_3884, BMWSH_0526, BMWSH_0527, BMWSH_0528

Subsystem: Butanoate metabolism